One subsystem of iCN718 strain model 470.1574, a genome-scale metabolic model of Acinetobacter baumannii strain 470.1574: 5 reactions and 5 genes.

reaction | equation | compartment | EC | gene rule | PMID
Beta-Aminopropion aldehyde NAD+ oxidoreductase | Beta-Aminopropion aldehyde + H2O + NAD+ -> Beta-Alanine + 2 H+ + NADH | cytosol | - | ABAYE1028 or ABAYE1460 | -
B alanine pyruvate aminotransferase | Beta-Alanine + Pyruvate <-> L-Alanine + Malonate semialdehyde | cytosol | 2.6.1.18 | ABAYE1295 | -
ALAB | 2-Oxoglutarate + Beta-Alanine <-> L-Glutamate + All-trans-Octaprenyl diphosphate | cytosol | - | - | -
Aspartate 1-decarboxylase | L-Aspartate + H+ -> Beta-Alanine + CO2 | cytosol | 4.1.1.11, 4.1.1.15 | ABAYE2984 | -
CAO | 1 3 Diaminopropane + O2 <-> 3 Aminopropanal + Hydrogen peroxide + Ammonium | cytosol | - | tynA [ABAYE1710] | -

Subsystem: beta-Alanine metabolism